model_r7 (LabFisUFV/lista-GEM): N-Glycan biosynthesis
Organism: an organism or community that the file does not name
3 reactions and 3 genes.
The model file names no subsystems; reactions are grouped by the subsystem or pathway that their identifiers have in BiGG, VMH, KEGG or MetaCyc, so a group may be only a fragment of its pathway.

1. beta-1,4 mannosyltransferase, EC 2.4.1.142
   GDP-alpha-D-mannose + N,N'-diacetylchitobiosyldiphosphodolichol => beta-D-mannosyldiacetylchitobiosyldiphosphodolichol + GDP  (cytoplasm)
   Genes: ODQ73773.1
   Note: Included by getModelFromHomology

2. dolichol kinase, EC 2.7.1.108
   CTP + dolichol => CDP + dolichyl phosphate + H+  (cytoplasm)
   Genes: ODQ72033.1
   Note: Identified from homology to Yarrowia lipolytica

3. dolichyl-phosphate D-mannosyltransferase, EC 2.4.1.83
   dolichyl phosphate [cytoplasm] + GDP-alpha-D-mannose [cytoplasm] => dolichyl D-mannosyl phosphate [endoplasmic reticulum] + GDP [cytoplasm]
   Genes: ODQ69068.1
   Note: Included by getModelFromHomology

Genes: ODQ73773.1, ODQ69068.1, ODQ72033.1